Sphingolipid metabolism in Enterococcus faecium UC7251
Subsystem of AGORA2 Enterococcus faecium UC7251, a genome-scale metabolic model of Enterococcus faecium UC7251, version 2.01. It holds 4 reactions and 7 genes.

1. N-Acetyl-D-galactosaminyl-(N-acetylneuraminyl)-D-galactosyl-D-glucosylceramide Hydrolase (AGAGGCERH)
   N-Acetyl-D-galactosaminyl-1,4-beta-N-acetylneuraminyl-2,3-alpha-D- galactosyl-1,4-beta-D-glucosylceramide + H2O ⇌ N-acetylneuraminate + GA2  (cytosol)
   Genes: L234_RS06160 or WP_002319493.1 or L234_RS02535 or L234_RS10090 or L234_RS04210 or L234_RS05610

2. (N-Acetylneuraminyl)-D-galactosyl-D-glucosylceramide hydrolase (DGALGCH)
   beta-D-Galactosyl-1,4-beta-D-glucosylceramide + N-acetylneuraminate ⇌ alpha-N-acetylneuraminosyl-(2->3)-beta-D-galactosyl-(1->4)-beta-D-glucosylceramide(1-) + H2O  (cytosol)
   Genes: L234_RS06160 or WP_002319493.1 or L234_RS05610 or L234_RS10090 or L234_RS04210 or L234_RS02535

3. Sialidase, Cytosol (Neu2) (NEU21)
   N-acetylneuraminosyl-D-galactosyl-N-acetyl-D-galactosaminyl-(N-acetylneuraminosyl)-D-galactosyl-D-glucosylceramide dianion + H2O → N-acetylneuraminate + ganglioside GM1  (cytosol)
   Genes: L234_RS06160 or WP_002319493.1 or L234_RS10090 or L234_RS04210 or L234_RS02535 or L234_RS05610

4. Serine C-Palmitoyltransferase (SERPT), EC 2.3.1.50
   H+ + Palmitoyl-CoA (n-C16:0CoA) + L-serine → (2S)-1-hydroxy-3-oxooctadecan-2-aminium + CO2 + CoA  (cytosol)
   Genes: pflB [WP_002289265.1]